One subsystem of blankName (saracardoso/Metabolic_Models), a genome-scale metabolic model of Homo sapiens: 9 reactions.

reaction | equation | compartment | EC | gene rule | PMID
MAR09725 | NADP+ [cytosol] + NADPH [nucleus] <=> NADP+ [nucleus] + NADPH [cytosol] | several | - | - | -
MAR00035 | (1aalpha,2beta,3alpha,11calpha)-1a,2,3,11c-tetrahydro-6,11-dimethylbenzo[6,7]phenanthro[3,4-b]oxirene-2,3-diol [cytosol] + (1R)-hydroxy-(2R)-glutathionyl-1,2-dihydronaphthalene [cytosol] + (1S)-hydroxy-(2S)-glutathionyl-1,2-dihydronaphthalene [cytosol] + 1,2-dihydroxy-3,4-epoxy-1,2,3,4-tetrahydronaphthalene [cytosol] + 1,2-naphthoquinone [cytosol] + 1,4-naphthoquinone [cytosol] + 1-naphthylamine [cytosol] + 1-nitro-5,6-dihydroxy-dihydronaphthalene [cytosol] + 1-nitro-5-glutathionyl-6-hydroxy-5,6-dihydronaphthalene [cytosol] + 1-nitro-5-hydroxy-6-glutathionyl-5,6-dihydronaphthalene [cytosol] + 1-nitro-7-glutathionyl-8-hydroxy-7,8-dihydronaphthalene [cytosol] + 1-nitro-7-hydroxy-8-glutathionyl-7,8-dihydronaphthalene [cytosol] + 2,2-dichloro-1,1-ethanediol [cytosol] + 2,3-dihydro-2-S-glutathionyl-3-hydroxy bromobenzene [cytosol] + 2-bromophenol [cytosol] + 3,4-dihydro-3-hydroxy-4-S-glutathionyl bromobenzene [cytosol] + 3-succinoylpyridine [cytosol] + 4-(methylnitrosamino)-1-(1-oxido-3-pyridinyl)-1-butanone [cytosol] + 4-(methylnitrosamino)-1-(3-pyridyl)-1-butanol glucuronide [cytosol] + 4-(methylnitrosamino)-1-(3-pyridyl-N-oxide)-1-butanol [cytosol] + 4,5-dihydro-4-hydroxy-5-S-glutathionyl-benzo[a]pyrene [cytosol] + 4-bromo-3,5-cyclohexadiene-1,2-dione [cytosol] + 6-[2,3-dihydroxy-1-(hydroxymethyl)propyl]-1,2-dihydro-7-hydroxy-9-methoxy-cyclopenta[c][1]benzopyran-3,4-dione [cytosol] + 7,8-dihydro-7-hydroxy-8-S-glutathionyl-benzo[a]pyrene [cytosol] + 7-hydroxymethyl-12-methylbenz[a]anthracene sulfate [cytosol] + 9-hydroxybenzo[a]pyrene-4,5-oxide [cytosol] + aflatoxin B1-endo-8,9-epoxide [cytosol] + aflatoxin B1-exo-8,9-epoxide-GSH [cytosol] + aflatoxin M1-8,9-epoxide [cytosol] + aflatoxin Q1 [cytosol] + benzo[a]pyrene-7,8-dihydrodiol-9,10-oxide [cytosol] + dichloroacetate [cytosol] + gamma-hydroxy-3-pyridinebutanoate [cytosol] + 2 hydrobromic acid [cytosol] + hydrochloride [cytosol] + nitrogen [cytosol] + NNAL-N-glucuronide [cytosol] + N-nitrosomethanamine [cytosol] + S-(1,2-dichlorovinyl)glutathione [cytosol] + S-(2,2-dichloro-1-hydroxy)ethyl glutathione [cytosol] + S-(2-hydroxyethyl)glutathione [cytosol] + trans-5,6-dihydro-5,6-dihydroxy-7,12-dimethylbenz[a]anthracene [cytosol] + trichloroethanol glucuronide [cytosol] => xenobiotics [extracellular] | several | - | - | -
MAR00036 | (11R)-HPETE [cytosol] + (13E)-11alpha-hydroxy-9,15-dioxoprost-13-enoate [cytosol] + (13E)-tetranor-16-carboxy-LTE4 [peroxisome] + (18R)-hydroxy-(5Z,8Z,11Z,14Z,16E)-eicosapentaenoic acid [cytosol] + 10,11-dihydro-12R-hydroxy-LTC4 [cytosol] + 10,11-dihydro-12R-hydroxy-LTC4 [mitochondria] + 10,11-dihydro-12R-hydroxy-LTC4 [peroxisome] + 10-HETE [cytosol] + 10-HETE [endoplasmic reticulum] + 10-hydroxy-octadec-(12Z)-enoate-9-beta-D-glucuronide [cytosol] + 10-hydroxy-octadec-(12Z)-enoate-9-beta-D-glucuronide [endoplasmic reticulum] + 11,12,15-THETA [cytosol] + 11,12-DHET [cytosol] + 11,12-dihydroxy-(5E,7E,9E,14Z)-eicosatetraenoate [cytosol] + 11,14,15-THETA [cytosol] + 11,15-cyclo-8,12,14-trihydroxy-(5Z,9E)-eicosadienoic acid [cytosol] + 11beta-hydroxyandrost-4-ene-3,17-dione [cytosol] + 11beta-hydroxyandrost-4-ene-3,17-dione [mitochondria] + 11beta-hydroxyandrost-4-ene-3,17-dione [endoplasmic reticulum] + 11-dehydro-thromboxane B2 [cytosol] + 11-HETE [cytosol] + 11-HpODE [cytosol] + 11-trans-LTE4 [cytosol] + 12(R)-HPETE [cytosol] + 12(S)-HHT [cytosol] + 12,20-diHETE [cytosol] + 12,20-diHETE [endoplasmic reticulum] + 12,20-dioxo-LTB4 [cytosol] + 12-epi-LTB4 [cytosol] + 12-hetre [cytosol] + 12-hydroperoxyeicosatetraenoate-glyceryl-ester [cytosol] + 12-hydroxy-13-O-D-glucuronoside-octadec-(9Z)-enoate [cytosol] + 12-hydroxy-13-O-D-glucuronoside-octadec-(9Z)-enoate [endoplasmic reticulum] + 12-hydroxy-arachidonate [endoplasmic reticulum] + 12-O-D-glucuronoside-13-hydroxyoctadec-(9Z)-enoate [cytosol] + 12-O-D-glucuronoside-13-hydroxyoctadec-(9Z)-enoate [endoplasmic reticulum] + 12-oxo-10,11-dihydro-20-COOH-LTB4 [cytosol] + 12-oxo-10,11-dihydro-20-COOH-LTB4 [endoplasmic reticulum] + 12-oxo-c-LTB3 [endoplasmic reticulum] + 12-oxoETE [cytosol] + 13(S)-HODE [cytosol] + 13,14-dihydro-15-keto-PGD2 [cytosol] + 13,14-dihydro-lipoxin A4 [cytosol] + 13-cis-retinoyl-beta-D-glucuronide [endoplasmic reticulum] + 13-HETE [cytosol] + 14,15-DHET [cytosol] + 14,15-EET [endoplasmic reticulum] + 15(S)-HEPE [cytosol] + 15(S)-HETrE [cytosol] + 15-deoxy-delta-12,14-PGD2 [cytosol] + 15-deoxy-delta-12,14-PGJ2 [cytosol] + 15-deoxy-PGD2 [cytosol] + 15-epi-lipoxin A4 [cytosol] + 15-epi-lipoxin A4 [peroxisome] + 15-epi-lipoxin A4 [endoplasmic reticulum] + 15-epi-lipoxin A5 [cytosol] + 15-epi-lipoxin A5 [peroxisome] + 15-epi-lipoxin A5 [endoplasmic reticulum] + 15-epi-lipoxin B4 [cytosol] + 15-epi-lipoxin B4 [peroxisome] + 15-epi-lipoxin B4 [endoplasmic reticulum] + 15-epi-lipoxin B5 [cytosol] + 15-epi-lipoxin B5 [peroxisome] + 15-epi-lipoxin B5 [endoplasmic reticulum] + 15-keto-prostaglandin F2alpha [cytosol] + 15-oxo-prostaglandin E2-glyceryl ester [cytosol] + 16(R)-HETE [cytosol] + 16,18-oxo-18-CoA-dinor-LTE4 [peroxisome] + 17-HETE [cytosol] + 18-COOH-LTB4 [mitochondria] + 18-COOH-LTE4 [peroxisome] + 18-HETE [cytosol] + 18-hydroxy-arachidonate [endoplasmic reticulum] + 19(S)-HETE [cytosol] + 20-hydroxy-5S-HETE [cytosol] + 20-hydroxy-LTB5 [cytosol] + 20-hydroxy-LTB5 [endoplasmic reticulum] + 20-OH-hepoxilin A3 [cytosol] + 20-OH-hepoxilin A3 [endoplasmic reticulum] + 20-trihydroxy-LTB4 [cytosol] + 3(S),10(R)-OH-octadeca-6-trans-4,12-cis-trienoate [mitochondria] + 3(S),10(R)-OH-octadeca-6-trans-4,12-cis-trienoate [peroxisome] + 5(S),6(S)-epoxy-15(R)-HEPE [nucleus] + 5(S)-HEPE [peroxisome] + 5(S)-HpEPE [nucleus] + 5,12,18R-TriHEPE [cytosol] + 5,12,20-TriHETE [cytosol] + 5,12-dihydroxy-(6E)-LTB5 [cytosol] + 5,15-DiHETE [cytosol] + 5,6-DHET [cytosol] + 5,6-EET [endoplasmic reticulum] + 5,6-epoxy-(8Z)-tetradecenoic acid [cytosol] + 5-oxo-12(R)-hydroxy-eicosa-(8E,10E,14Z)-trienoyl-CoA [cytosol] + 5-oxo-12(R)-hydroxy-eicosa-(8E,10E,14Z)-trienoyl-CoA [endoplasmic reticulum] + 5-oxo-12(S)-hydroxy-eicosa-(8E,10E,14Z)-trienoyl-CoA [cytosol] + 5-oxo-12(S)-hydroxy-eicosa-(8E,10E,14Z)-trienoyl-CoA [endoplasmic reticulum] + 6,7-dihydro-12-epi-LTB4 [cytosol] + 6,7-dihydro-12-epi-LTB4 [mitochondria] + 6,7-dihydro-12-epi-LTB4 [peroxisome] + 6,7-dihydro-LTB4 [cytosol] + 6,7-dihydro-LTB4 [mitochondria] + 6,7-dihydro-LTB4 [peroxisome] + 6,7-dihydro-LTB4 [endoplasmic reticulum] + 6-oxo-prostaglandin E1 [cytosol] + 6-oxo-prostaglandin F1alpha [endoplasmic reticulum] + 6-trans-12-epi-LTB4 [cytosol] + 6-trans-12-epi-LTB4 [mitochondria] + 6-trans-12-epi-LTB4 [peroxisome] + 6-trans-LTB4 [cytosol] + 6-trans-LTB4 [mitochondria] + 6-trans-LTB4 [peroxisome] + 7-HETE [cytosol] + 8(S)-HETE [cytosol] + 8,9-DHET [cytosol] + 8,9-EET [endoplasmic reticulum] + 8,9-epoxy-(5Z)-tetradecenoic acid [cytosol] + 8-HETE [cytosol] + 9-HETE [cytosol] + hepoxilin A3-c [cytosol] + hepoxilin A3-c [peroxisome] + leukotriene D5 [cytosol] + lipoxin A4 [nucleus] + lipoxin A4 [peroxisome] + lipoxin A4 [endoplasmic reticulum] + lipoxin B4 [peroxisome] + lipoxin B4 [endoplasmic reticulum] + malonic-dialdehyde [cytosol] + N-acetyl-LTE4 [cytosol] + N-acetyl-LTE4 [nucleus] + omega-carboxy-trinor-LTB4 [mitochondria] + omega-carboxy-trinor-LTB4 [peroxisome] + prostaglandin E2 [endoplasmic reticulum] + prostaglandin E3 [nucleus] + prostaglandin H1 [endoplasmic reticulum] + prostaglandin J2 [endoplasmic reticulum] + prostaglandin-PGB2-glyceryl ester [cytosol] + prostaglandin-PGE2-1-glyceryl ester [cytosol] + prostaglandin-PGE2-3-glyceryl ester [cytosol] + S-(11-hydroxy-9-deoxy-delta12-PGD2)-glutathione [cytosol] + S-(11-OH-9-deoxy-delta9,12-PGD2)-glutathione [cytosol] + S-(PGA1)-glutathione [cytosol] + S-(PGA2)-glutathione [cytosol] + S-(PGJ2)-glutathione [cytosol] + trioxilin A3 [cytosol] + trioxilin A3 [peroxisome] + trioxilin A3 [endoplasmic reticulum] + trioxilin B3 [cytosol] => arachidonate derivatives [extracellular] | several | - | - | -
MAR00037 | 16alpha-hydroxyestrone [cytosol] + 16alpha-hydroxyestrone [endoplasmic reticulum] + 19-hydroxytestosterone [endoplasmic reticulum] + 21-hydroxyallopregnanolone [cytosol] + 27alpha-hydroxy-7-dehydrocholesterol [cytosol] + 2-hydroxy-17beta-estradiol-1-S-glutathione [cytosol] + 2-hydroxy-17beta-estradiol-1-S-glutathione [mitochondria] + 2-hydroxy-17beta-estradiol-1-S-glutathione [peroxisome] + 2-hydroxy-17beta-estradiol-1-S-glutathione [endoplasmic reticulum] + 2-hydroxy-17beta-estradiol-4-S-glutathione [cytosol] + 2-hydroxy-17beta-estradiol-4-S-glutathione [mitochondria] + 2-hydroxy-17beta-estradiol-4-S-glutathione [peroxisome] + 2-hydroxy-17beta-estradiol-4-S-glutathione [endoplasmic reticulum] + 2-hydroxy-3-methoxy-17beta-estradiol [cytosol] + 2-hydroxy-3-methoxyestrone [cytosol] + 2-hydroxyestradiol-17beta [lysosome] + 2-hydroxyestradiol-17beta [endoplasmic reticulum] + 2-hydroxyestrone-1-S-glutathione [cytosol] + 2-hydroxyestrone-1-S-glutathione [mitochondria] + 2-hydroxyestrone-1-S-glutathione [peroxisome] + 2-hydroxyestrone-1-S-glutathione [endoplasmic reticulum] + 2-hydroxyestrone-4-S-glutathione [cytosol] + 2-hydroxyestrone-4-S-glutathione [mitochondria] + 2-hydroxyestrone-4-S-glutathione [peroxisome] + 2-hydroxyestrone-4-S-glutathione [endoplasmic reticulum] + 2-methoxyestradiol-17beta [cytosol] + 2-methoxyestrone [cytosol] + 2-methoxyestrone [endoplasmic reticulum] + 3alpha,7alpha,12alpha,25-tetrahydroxy-5beta-cholestane-24-one [endoplasmic reticulum] + 3alpha-hydroxy-5alpha-pregnan-20-one [cytosol] + 3-monoiodo-L-thyronine [endoplasmic reticulum] + 3-O-methyldopa [cytosol] + 4-(2-amino-3-hydroxyphenyl)-4-oxobutanoic acid-O-glucoside [cytosol] + 4-(methylnitrosamino)-1-(1-oxido-3-pyridinyl)-1-butanone [cytosol] + 4,6,7-trihydroxy-1,2,3,4-tetrahydroisoquinoline [cytosol] + 4,6-dihydroxyquinoline [cytosol] + 4,8-dihydroxyquinoline [cytosol] + 4-hydroxy-17beta-estradiol-2-S-glutathione [cytosol] + 4-hydroxy-17beta-estradiol-2-S-glutathione [mitochondria] + 4-hydroxy-17beta-estradiol-2-S-glutathione [peroxisome] + 4-hydroxy-17beta-estradiol-2-S-glutathione [endoplasmic reticulum] + 4-hydroxy-2-nonenal [cytosol] + 4-hydroxyestrone-2-S-glutathione [cytosol] + 4-hydroxyestrone-2-S-glutathione [mitochondria] + 4-hydroxyestrone-2-S-glutathione [peroxisome] + 4-hydroxyestrone-2-S-glutathione [endoplasmic reticulum] + 4-methoxy-17beta-estradiol [cytosol] + 4-methoxyestrone [cytosol] + estrone-2,3-semiquinone [endoplasmic reticulum] + estrone-3,4-semiquinone [endoplasmic reticulum] + methaneselenol [cytosol] => steroids [extracellular] | several | - | - | -
Protein pool for biomass reaction | 0.0721 glycyl-tRNA(gly) + 0.0801 L-alanyl-tRNA(ala) + 0.0512 L-arginyl-tRNA(arg) + 0.0375 L-asparaginyl-tRNA(asn) + 0.0556 L-aspartyl-tRNA(asp) + 0.0183 L-cysteinyl-tRNA(cys) + 0.0428 L-glutaminyl-tRNA(gln) + 0.0783 L-glutamyl-tRNA(glu) + 0.0228 L-histidyl-tRNA(his) + 0.0442 L-isoleucyl-tRNA(ile) + 0.0911 L-leucyl-tRNA(leu) + 0.0719 L-lysyl-tRNA(lys) + 0.0222 L-methionyl-tRNA(met) + 0.0368 L-phenylalanyl-tRNA(phe) + 0.051 L-prolyl-tRNA(pro) + 0.0661 L-seryl-tRNA(ser) + 0.0535 L-threonyl-tRNA(thr) + 0.0098 L-tryptophanyl-tRNA(trp) + 0.0281 L-tyrosyl-tRNA(tyr) + 0.0667 L-valyl-tRNA(val) => 0.0801 tRNA(ala) + 0.0512 tRNA(arg) + 0.0375 tRNA(asn) + 0.0556 tRNA(asp) + 0.0183 tRNA(cys) + 0.0428 tRNA(gln) + 0.0783 tRNA(glu) + 0.0721 tRNA(gly) + 0.0228 tRNA(his) + 0.0442 tRNA(ile) + 0.0911 tRNA(leu) + 0.0719 tRNA(lys) + 0.0222 tRNA(met) + 0.0368 tRNA(phe) + 0.051 tRNA(pro) + 0.0661 tRNA(ser) + 0.0535 tRNA(thr) + 0.0098 tRNA(trp) + 0.0281 tRNA(tyr) + 0.0667 tRNA(val) + protein pool biomass | cytosol | - | - | -
Generic human cell biomass reaction | 45 ATP [cytosol] + 0.0267 DNA [nucleus] + 45 H2O [cytosol] + 0.1124 RNA [cytosol] + 0.4062 glycogen [cytosol] + 0.0012 cofactor pool biomass [cytosol] + 5.3375 protein pool biomass [cytosol] + 0.2212 lipid pool biomass [cytosol] + 0.4835 metabolite pool biomass [cytosol] => 45 H+ [cytosol] + 45 Pi [cytosol] + biomass [cytosol] | several | - | - | -
Lipid pool for biomass reaction | 0.1155 cholesterol + 0.0115 cholesterol-ester pool + 0.0205 CL pool + 0.5029 PC-LD pool + 0.1905 PE-LD pool + 0.0692 PI pool + 0.019 PS-LD pool + 0.0613 SM pool + 0.0096 PG-CL pool => lipid pool biomass | cytosol | - | - | -
Small metabolite pool for biomass reaction | 0.0043 (S)-dihydroorotate + 0.0014 2,3-bisphospho-D-glycerate + 0.0022 3-phospho-D-glycerate + 0.0025 3-phosphoserine + 0.0002 acetyl-CoA + 0.0033 ADP + 0.0046 AKG + 0.0404 alanine + 0.0002 AMP + 0.0015 arginine + 0.0012 asparagine + 0.0865 aspartate + 0.0271 ATP + 0.0034 citrate + 0.0234 CoA + 0.0052 CTP + 0.0005 cysteine + 0.0001 dAMP + 0.0002 dCMP + 0.0094 DHAP + 0.0088 fructose-1,6-bisphosphate + 0.0006 fructose-6-phosphate + 0.0028 fumarate + 0.0008 GAP + 0.0002 GDP + 0.0039 glucose-6-phosphate + 0.3694 glutamate + 0.0998 glutamine + 0.0215 glycine + 0.0001 GMP + 0.0179 GSH + 0.0001 GSSG + 0.0039 GTP + 0.0024 histidine + 0.0002 isocitrate + 0.0102 isoleucine + 0.0102 leucine + 0.0029 lysine + 0.0081 malate + 0.0037 methionine + 0.0029 NAD+ + 0.0004 NADH + 0.0002 NADP+ + 0.0004 NADPH + 0.0049 phenylalanine + 0.0102 phenylpyruvate + 0.0071 proline + 0.034 pyruvate + 0.0002 ribose-5-phosphate + 0.0282 serine + 0.0388 threonine + 0.001 tryptophan + 0.0054 tyrosine + 0.0008 UDP + 0.0088 UDP-glucose + 0.0006 UDP-glucuronate + 0.052 UDP-N-acetylglucosamine + 0.0102 UTP + 0.0088 valine => metabolite pool biomass | cytosol | - | - | -
Cofactors and vitamins pool for biomass reaction | 0.0345 11-cis-retinol [cytosol] + 0.0172 18-hydroxy-all-trans-retinoate [cytosol] + 0.0172 18-hydroxy-all-trans-retinoate [endoplasmic reticulum] + 0.0172 24-oxo-1alpha,23,25-trihydroxyvitamin D3 [cytosol] + 0.0172 24-oxo-1alpha,23,25-trihydroxyvitamin D3 [mitochondria] + 0.0172 25-hydroxyvitamin D3-26,23-lactone [cytosol] + 0.0172 25-hydroxyvitamin D3-26,23-lactone [mitochondria] + 0.0345 3-carboxy-alpha-chromanol [cytosol] + 0.0172 4-hydroxyvitamin A1 [cytosol] + 0.0172 4-hydroxyvitamin A1 [endoplasmic reticulum] + 0.0172 4-OH-13-cis-retinal [cytosol] + 0.0172 4-OH-13-cis-retinal [endoplasmic reticulum] + 0.0172 4-OH-retinal [cytosol] + 0.0172 4-OH-retinal [endoplasmic reticulum] + 0.0345 4-oxo-13-cis-retinoate [endoplasmic reticulum] + 0.0172 4-oxo-9-cis-retinal [cytosol] + 0.0172 4-oxo-9-cis-retinal [endoplasmic reticulum] + 0.0172 4-oxo-9-cis-retinoyl-beta-glucuronide [cytosol] + 0.0172 4-oxo-9-cis-retinoyl-beta-glucuronide [endoplasmic reticulum] + 0.0172 4-oxo-all-trans-retinoate [cytosol] + 0.0172 4-oxo-all-trans-retinoate [endoplasmic reticulum] + 0.0345 4-oxoretinol [cytosol] + 0.0345 5,8-epoxy-13-cis-retinoate [cytosol] + 0.0345 9-cis-retinol [cytosol] + 0.0345 biotin [cytosol] + 0.0345 cobamide-coenzyme [mitochondria] + 0.0345 FADH2 [cytosol] + 0.0345 gamma-CEHC-glucuronide [cytosol] + 0.0345 heme [mitochondria] + 0.0345 L-carnitine [cytosol] + 0.0345 lipoic acid [cytosol] + 0.0345 N-retinylidene-N-retinylethanolamine [cytosol] + 0.0345 pyridoxal-phosphate [cytosol] + 0.0345 riboflavin [cytosol] + 0.0345 tetrahydrobiopterin [cytosol] + 0.0345 THF [cytosol] + 0.0345 thiamin-PP [cytosol] + 0.0345 ubiquinol [mitochondria] => cofactor pool biomass [cytosol] | several | - | - | -

Subsystem: Artificial reactions